Teichoic acid biosynthesis - Streptomyces sp. CA-256286
KEGG pathway stcz00552
Organism: Streptomyces sp. CA-256286 (Prokaryotes > Bacteria > Actinomycetota > Streptomyces)
Genes are placed on KEGG's reference pathway by orthology. The organism may not use every step.
Only part of this genome's gene assignments is listed here.
Class: Metabolism > Glycan biosynthesis and metabolism

Reactions
* di-trans,poly-cis-Undecaprenyl diphosphate => di-trans,poly-cis-Undecaprenyl phosphate. di-trans,poly-cis-Undecaprenyl diphosphate + H2O <=> di-trans,poly-cis-Undecaprenyl phosphate + Orthophosphate (R05627, EC 3.6.1.27). Catalysed by undecaprenyl-diphosphatase: JHY03_37120.
